A KEGG organism pathway
Organism: Serratia sp. FGI94 (Prokaryotes > Bacteria > Enterobacteria > Serratia)
The steps and any description are KEGG's general ones. This genome's genes are matched to them by orthology.

[Reaction sequence 1 (genes listed for only part of it)]
(1) Palmitoyl-CoA => trans-Hexadec-2-enoyl-CoA. Palmitoyl-CoA + FAD <=> trans-Hexadec-2-enoyl-CoA + FADH2 (R01279, EC 1.3.99.-). Catalysed by acyl-CoA dehydrogenase: D781_0897.
(2) trans-Hexadec-2-enoyl-CoA <=> (S)-3-Hydroxyhexadecanoyl-CoA. (S)-3-Hydroxyhexadecanoyl-CoA <=> trans-Hexadec-2-enoyl-CoA + H2O (R04738, EC 4.2.1.17). Catalysed by enoyl-CoA hydratase: D781_2885; 3-hydroxyacyl-CoA dehydrogenase / enoyl-CoA hydratase / 3-hydroxybutyryl-CoA epimerase: D781_3165; 3-hydroxyacyl-CoA dehydrogenase / enoyl-CoA hydratase / 3-hydroxybutyryl-CoA epimerase / enoyl-CoA isomerase: D781_0228.
(3) (S)-3-Hydroxyhexadecanoyl-CoA <=> 3-Oxopalmitoyl-CoA. (S)-3-Hydroxyhexadecanoyl-CoA + NAD+ <=> 3-Oxopalmitoyl-CoA + NADH + H+ (R04737, EC 1.1.1.35). Catalysed by 3-hydroxyacyl-CoA dehydrogenase / enoyl-CoA hydratase / 3-hydroxybutyryl-CoA epimerase: D781_3165; 3-hydroxyacyl-CoA dehydrogenase / enoyl-CoA hydratase / 3-hydroxybutyryl-CoA epimerase / enoyl-CoA isomerase: D781_0228.
(4) 3-Oxopalmitoyl-CoA <=> Tetradecanoyl-CoA + Acetyl-CoA. Tetradecanoyl-CoA + Acetyl-CoA <=> CoA + 3-Oxopalmitoyl-CoA (R03991, EC 2.3.1.16). Catalysed by acetyl-CoA acyltransferase: D781_0227, D781_3166.
(5) Tetradecanoyl-CoA => trans-Tetradec-2-enoyl-CoA. Tetradecanoyl-CoA + FAD <=> trans-Tetradec-2-enoyl-CoA + FADH2 (R03990, EC 1.3.99.-). Catalysed by acyl-CoA dehydrogenase: D781_0897.
(6) trans-Tetradec-2-enoyl-CoA <=> (S)-3-Hydroxytetradecanoyl-CoA. (S)-3-Hydroxytetradecanoyl-CoA <=> trans-Tetradec-2-enoyl-CoA + H2O (R04740, EC 4.2.1.17). Catalysed by enoyl-CoA hydratase: D781_2885; 3-hydroxyacyl-CoA dehydrogenase / enoyl-CoA hydratase / 3-hydroxybutyryl-CoA epimerase: D781_3165; 3-hydroxyacyl-CoA dehydrogenase / enoyl-CoA hydratase / 3-hydroxybutyryl-CoA epimerase / enoyl-CoA isomerase: D781_0228.
(7) (S)-3-Hydroxytetradecanoyl-CoA <=> 3-Oxotetradecanoyl-CoA. (S)-3-Hydroxytetradecanoyl-CoA + NAD+ <=> 3-Oxotetradecanoyl-CoA + NADH (R04739, EC 1.1.1.35). Catalysed by 3-hydroxyacyl-CoA dehydrogenase / enoyl-CoA hydratase / 3-hydroxybutyryl-CoA epimerase: D781_3165; 3-hydroxyacyl-CoA dehydrogenase / enoyl-CoA hydratase / 3-hydroxybutyryl-CoA epimerase / enoyl-CoA isomerase: D781_0228.
(8) 3-Oxotetradecanoyl-CoA <=> Lauroyl-CoA + Acetyl-CoA. Lauroyl-CoA + Acetyl-CoA <=> CoA + 3-Oxotetradecanoyl-CoA (R03858, EC 2.3.1.16). Catalysed by acetyl-CoA acyltransferase: D781_0227, D781_3166.
(9) Lauroyl-CoA => 2-trans-Dodecenoyl-CoA. Lauroyl-CoA + FAD <=> 2-trans-Dodecenoyl-CoA + FADH2 (R03857, EC 1.3.99.-). Catalysed by acyl-CoA dehydrogenase: D781_0897.
(10) 2-trans-Dodecenoyl-CoA <=> (S)-3-Hydroxydodecanoyl-CoA. (S)-3-Hydroxydodecanoyl-CoA <=> 2-trans-Dodecenoyl-CoA + H2O (R04170, EC 4.2.1.17). Catalysed by enoyl-CoA hydratase: D781_2885; 3-hydroxyacyl-CoA dehydrogenase / enoyl-CoA hydratase / 3-hydroxybutyryl-CoA epimerase: D781_3165; 3-hydroxyacyl-CoA dehydrogenase / enoyl-CoA hydratase / 3-hydroxybutyryl-CoA epimerase / enoyl-CoA isomerase: D781_0228.
(11) (S)-3-Hydroxydodecanoyl-CoA <=> 3-Oxododecanoyl-CoA. (S)-3-Hydroxydodecanoyl-CoA + NAD+ <=> 3-Oxododecanoyl-CoA + NADH + H+ (R04741, EC 1.1.1.35). Catalysed by 3-hydroxyacyl-CoA dehydrogenase / enoyl-CoA hydratase / 3-hydroxybutyryl-CoA epimerase: D781_3165; 3-hydroxyacyl-CoA dehydrogenase / enoyl-CoA hydratase / 3-hydroxybutyryl-CoA epimerase / enoyl-CoA isomerase: D781_0228.
(12) 3-Oxododecanoyl-CoA <=> Decanoyl-CoA + Acetyl-CoA. Decanoyl-CoA + Acetyl-CoA <=> CoA + 3-Oxododecanoyl-CoA (R04742, EC 2.3.1.16). Catalysed by acetyl-CoA acyltransferase: D781_0227, D781_3166.
(13) Decanoyl-CoA => trans-Dec-2-enoyl-CoA. Decanoyl-CoA + FAD <=> trans-Dec-2-enoyl-CoA + FADH2 (R04754, EC 1.3.99.-). Catalysed by acyl-CoA dehydrogenase: D781_0897.
(14) trans-Dec-2-enoyl-CoA <=> (S)-Hydroxydecanoyl-CoA. (S)-Hydroxydecanoyl-CoA <=> trans-Dec-2-enoyl-CoA + H2O (R04744, EC 4.2.1.17). Catalysed by enoyl-CoA hydratase: D781_2885; 3-hydroxyacyl-CoA dehydrogenase / enoyl-CoA hydratase / 3-hydroxybutyryl-CoA epimerase: D781_3165; 3-hydroxyacyl-CoA dehydrogenase / enoyl-CoA hydratase / 3-hydroxybutyryl-CoA epimerase / enoyl-CoA isomerase: D781_0228.
(15) (S)-Hydroxydecanoyl-CoA <=> 3-Oxodecanoyl-CoA. Reaction R04743. No gene is listed for this step.
(16) 3-Oxodecanoyl-CoA <=> Octanoyl-CoA + Acetyl-CoA. Octanoyl-CoA + Acetyl-CoA <=> CoA + 3-Oxodecanoyl-CoA (R03778, EC 2.3.1.16). Catalysed by acetyl-CoA acyltransferase: D781_0227, D781_3166.
(17) Octanoyl-CoA => trans-Oct-2-enoyl-CoA. Octanoyl-CoA + FAD <=> trans-Oct-2-enoyl-CoA + FADH2 (R03777, EC 1.3.99.-). Catalysed by acyl-CoA dehydrogenase: D781_0897.
(18) trans-Oct-2-enoyl-CoA <=> (S)-3-Hydroxyoctanoyl-CoA. (S)-3-Hydroxyoctanoyl-CoA <=> trans-Oct-2-enoyl-CoA + H2O (R04746, EC 4.2.1.17). Catalysed by enoyl-CoA hydratase: D781_2885; 3-hydroxyacyl-CoA dehydrogenase / enoyl-CoA hydratase / 3-hydroxybutyryl-CoA epimerase: D781_3165; 3-hydroxyacyl-CoA dehydrogenase / enoyl-CoA hydratase / 3-hydroxybutyryl-CoA epimerase / enoyl-CoA isomerase: D781_0228.
(19) (S)-3-Hydroxyoctanoyl-CoA <=> 3-Oxooctanoyl-CoA. (S)-3-Hydroxyoctanoyl-CoA + NAD+ <=> 3-Oxooctanoyl-CoA + NADH + H+ (R04745, EC 1.1.1.35). Catalysed by 3-hydroxyacyl-CoA dehydrogenase / enoyl-CoA hydratase / 3-hydroxybutyryl-CoA epimerase: D781_3165; 3-hydroxyacyl-CoA dehydrogenase / enoyl-CoA hydratase / 3-hydroxybutyryl-CoA epimerase / enoyl-CoA isomerase: D781_0228.
(20) 3-Oxooctanoyl-CoA <=> Hexanoyl-CoA + Acetyl-CoA. Hexanoyl-CoA + Acetyl-CoA <=> CoA + 3-Oxooctanoyl-CoA (R04747, EC 2.3.1.16). Catalysed by acetyl-CoA acyltransferase: D781_0227, D781_3166.
(21) Hexanoyl-CoA => trans-Hex-2-enoyl-CoA. Hexanoyl-CoA + FAD <=> trans-Hex-2-enoyl-CoA + FADH2 (R04751, EC 1.3.99.-). Catalysed by acyl-CoA dehydrogenase: D781_0897.
(22) trans-Hex-2-enoyl-CoA <=> (S)-Hydroxyhexanoyl-CoA. (S)-Hydroxyhexanoyl-CoA <=> trans-Hex-2-enoyl-CoA + H2O (R04749, EC 4.2.1.17). Catalysed by enoyl-CoA hydratase: D781_2885; 3-hydroxyacyl-CoA dehydrogenase / enoyl-CoA hydratase / 3-hydroxybutyryl-CoA epimerase: D781_3165; 3-hydroxyacyl-CoA dehydrogenase / enoyl-CoA hydratase / 3-hydroxybutyryl-CoA epimerase / enoyl-CoA isomerase: D781_0228.
(23) (S)-Hydroxyhexanoyl-CoA <=> 3-Oxohexanoyl-CoA. (S)-Hydroxyhexanoyl-CoA + NAD+ <=> 3-Oxohexanoyl-CoA + NADH + H+ (R04748, EC 1.1.1.35). Catalysed by 3-hydroxyacyl-CoA dehydrogenase / enoyl-CoA hydratase / 3-hydroxybutyryl-CoA epimerase: D781_3165; 3-hydroxyacyl-CoA dehydrogenase / enoyl-CoA hydratase / 3-hydroxybutyryl-CoA epimerase / enoyl-CoA isomerase: D781_0228.
(24) 3-Oxohexanoyl-CoA <=> Butanoyl-CoA + Acetyl-CoA. Acetyl-CoA + Butanoyl-CoA <=> CoA + 3-Oxohexanoyl-CoA (R01177, EC 2.3.1.16). Catalysed by acetyl-CoA acyltransferase: D781_0227, D781_3166.
(25) Butanoyl-CoA => Crotonoyl-CoA. Butanoyl-CoA + FAD <=> FADH2 + Crotonoyl-CoA (R01175, EC 1.3.99.-). Catalysed by acyl-CoA dehydrogenase: D781_0897.
(26) Crotonoyl-CoA <=> (S)-3-Hydroxybutanoyl-CoA. (S)-3-Hydroxybutanoyl-CoA <=> Crotonoyl-CoA + H2O (R03026, EC 4.2.1.17). Catalysed by enoyl-CoA hydratase: D781_2885; 3-hydroxyacyl-CoA dehydrogenase / enoyl-CoA hydratase / 3-hydroxybutyryl-CoA epimerase: D781_3165; 3-hydroxyacyl-CoA dehydrogenase / enoyl-CoA hydratase / 3-hydroxybutyryl-CoA epimerase / enoyl-CoA isomerase: D781_0228.
(27) (S)-3-Hydroxybutanoyl-CoA <=> Acetoacetyl-CoA. (S)-3-Hydroxybutanoyl-CoA + NAD+ <=> Acetoacetyl-CoA + NADH + H+ (R01975, EC 1.1.1.35). Catalysed by 3-hydroxyacyl-CoA dehydrogenase / enoyl-CoA hydratase / 3-hydroxybutyryl-CoA epimerase: D781_3165; 3-hydroxyacyl-CoA dehydrogenase / enoyl-CoA hydratase / 3-hydroxybutyryl-CoA epimerase / enoyl-CoA isomerase: D781_0228.
(28) Acetoacetyl-CoA <=> Acetyl-CoA. 2 Acetyl-CoA <=> CoA + Acetoacetyl-CoA (R00238, EC 2.3.1.16). Catalysed by acetyl-CoA acyltransferase: D781_0227, D781_3166.

[Further reactions]
  Hexadecanoic acid <=> Palmitoyl-CoA. ATP + Hexadecanoic acid + CoA <=> AMP + Palmitoyl-CoA + Diphosphate (R01280, EC 6.2.1.3). Catalysed by long-chain-fatty-acid---CoA ligase: D781_0702, D781_2503.
  (S)-3-Hydroxybutanoyl-CoA <=> (R)-3-Hydroxybutanoyl-CoA (R03276, EC 5.1.2.3). Catalysed by 3-hydroxyacyl-CoA dehydrogenase / enoyl-CoA hydratase / 3-hydroxybutyryl-CoA epimerase: D781_3165; 3-hydroxyacyl-CoA dehydrogenase / enoyl-CoA hydratase / 3-hydroxybutyryl-CoA epimerase / enoyl-CoA isomerase: D781_0228.
  Acyl-carrier protein + Long-chain fatty acid <=> Long-chain acyl-[acyl-carrier protein]. ATP + Long-chain fatty acid + Acyl-carrier protein <=> AMP + Diphosphate + Long-chain acyl-[acyl-carrier protein] (R01406, EC 6.2.1.20). Catalysed by acyl-[acyl-carrier-protein]-phospholipid O-acyltransferase / long-chain-fatty-acid--[acyl-carrier-protein] ligase: D781_3573.
  cis,cis-3,6-Dodecadienoyl-CoA <=> trans,cis-Lauro-2,6-dienoyl-CoA (R04756, EC 5.3.3.8). Catalysed by 3-hydroxyacyl-CoA dehydrogenase / enoyl-CoA hydratase / 3-hydroxybutyryl-CoA epimerase / enoyl-CoA isomerase: D781_0228.
  Primary alcohol <=> Aldehyde. Primary alcohol + NAD+ <=> Aldehyde + NADH + H+ (R00623, EC 1.1.1.1). Catalysed by S-(hydroxymethyl)glutathione dehydrogenase / alcohol dehydrogenase: D781_1465; acetaldehyde dehydrogenase / alcohol dehydrogenase: D781_2447; alcohol dehydrogenase, propanol-preferring: D781_4205; alcohol dehydrogenase: D781_3394.
  Oxidized rubredoxin => Reduced rubredoxin. 2 Reduced rubredoxin + NAD+ + H+ <=> 2 Oxidized rubredoxin + NADH (R02000, EC 1.18.1.3). Catalysed by 3-phenylpropionate/trans-cinnamate dioxygenase ferredoxin reductase component: D781_3684.

The pathway described above: Fatty acid degradation - Serratia sp. FGI94
KEGG pathway smaf00071
Class: Metabolism > Lipid metabolism

[Modules complete in this genome]
  beta-Oxidation, acyl-CoA synthesis (M00086)
  beta-Oxidation (M00087)
